Heriocheircanceri (maureencarey/paradigm): Lipopolysaccharide Biosynthesis / Recycling
Organism: an organism or community that the file does not name
15 reactions and 3 genes.
The model file names no subsystems; reactions are grouped by the subsystem or pathway that their identifiers have in BiGG, VMH, KEGG or MetaCyc, so a group may be only a fragment of its pathway.

reaction | equation | compartment | EC | gene rule | PMID
Enterobacterial common antigen (x4) core oligosaccharide lipid A transport via ABC system (periplasm to extracellular) | ATP [cytoplasm] + (enterobacterial common antigen)x4 core oligosaccharide lipid A [extracellular] + H2O [cytoplasm] -> ADP [cytoplasm] + (enterobacterial common antigen)x4 core oligosaccharide lipid A [extracellular] + H+ [cytoplasm] + Phosphate [cytoplasm] | several | - | A0H76_1055-t39_1-p1 | -
Geobacter metallireucens modelified lipid A transport via ABC system (periplasm) | ATP [cytoplasm] + H2O [cytoplasm] + Heptosyl-glucosyl-heptosyl-heptosyl-kdo2-lipidA [cytoplasm] -> ADP [cytoplasm] + H+ [cytoplasm] + Heptosyl-glucosyl-heptosyl-heptosyl-kdo2-lipidA [periplasm] + Phosphate [cytoplasm] | several | - | A0H76_142-t39_1-p1 | -
Geobacter metallireucens modelified lipid A transport via ABC system (periplasm) | ATP [cytoplasm] + H2O [cytoplasm] + Heptosyl-glucosyl-heptosyl-heptosyl-kdo2-lipidA (glucosediamine) [cytoplasm] -> ADP [cytoplasm] + H+ [cytoplasm] + Heptosyl-glucosyl-heptosyl-heptosyl-kdo2-lipidA (glucosediamine) [periplasm] + Phosphate [cytoplasm] | several | - | A0H76_142-t39_1-p1 | -
O16 antigen (x4) core oligosaccharide lipid A transport via ABC system (periplasm to extracellular) | ATP [cytoplasm] + H2O [cytoplasm] + (O16 antigen)x4 core oligosaccharide lipid A [extracellular] -> ADP [cytoplasm] + H+ [cytoplasm] + (O16 antigen)x4 core oligosaccharide lipid A [extracellular] + Phosphate [cytoplasm] | several | - | A0H76_1055-t39_1-p1 | -
Core oligosaccharide lipid A diphosphate transport via ABC system (periplasm to extracellular) | ATP [cytoplasm] + Core oligosaccharide lipid A diphosphate [extracellular] + H2O [cytoplasm] -> ADP [cytoplasm] + Core oligosaccharide lipid A diphosphate [extracellular] + H+ [cytoplasm] + Phosphate [cytoplasm] | several | - | A0H76_1055-t39_1-p1 | -
Arabinose modified core oligosaccharide lipid A transport via ABC system (periplasm to extracellular) | 4-Amino-4-deoxy-L-arabinose modified core oligosaccharide lipid A [extracellular] + ATP [cytoplasm] + H2O [cytoplasm] -> 4-Amino-4-deoxy-L-arabinose modified core oligosaccharide lipid A [extracellular] + ADP [cytoplasm] + H+ [cytoplasm] + Phosphate [cytoplasm] | several | - | A0H76_1055-t39_1-p1 | -
Phosphoethanolamine lipid IVa transport via vector periplasm to extracellular | Periplasmic lipid A binding protein [periplasm] + 1' Phosphoethanolamin lipidIVa [extracellular] -> 1' Phosphoethanolamin lipidIVa [periplasm] | several | - | A0H76_1055-t39_1-p1 | -
Phosphoethanolamine lipid A transport via ABC system (periplasm to extracellular) | ATP [cytoplasm] + Phosphoethanolamine KDO(2)-lipid (A) [extracellular] + H2O [cytoplasm] -> ADP [cytoplasm] + Phosphoethanolamine KDO(2)-lipid (A) [extracellular] + H+ [cytoplasm] + Phosphate [cytoplasm] | several | - | A0H76_1055-t39_1-p1 | -
KDO(2)-lipid IV A transport via ABC system (periplasm to extracellular) | ATP [cytoplasm] + H2O [cytoplasm] + KDO(2)-lipid IV(A) [extracellular] -> ADP [cytoplasm] + H+ [cytoplasm] + KDO(2)-lipid IV(A) [cytoplasm] + Phosphate [cytoplasm] | several | - | A0H76_1055-t39_1-p1 | -
Lipid A transport via ABC system (periplasm) | ATP [cytoplasm] + H2O [cytoplasm] + KDO(2)-lipid (A) [cytoplasm] -> ADP [cytoplasm] + H+ [cytoplasm] + KDO(2)-lipid (A) [extracellular] + Phosphate [cytoplasm] | several | - | A0H76_142-t39_1-p1 or A0H76_1855-t39_1-p1 | -
Lipid A transport via ABC system (periplasm to extracellular) | ATP [cytoplasm] + H2O [cytoplasm] + KDO(2)-lipid (A) [extracellular] -> ADP [cytoplasm] + H+ [cytoplasm] + KDO(2)-lipid (A) [cytoplasm] + Phosphate [cytoplasm] | several | - | A0H76_1055-t39_1-p1 | -
Cold lipid A transport via ABC system (periplasm to extracellular) | ATP [cytoplasm] + H2O [cytoplasm] + Cold adapted KDO(2)-lipid (A) [extracellular] -> ADP [cytoplasm] + H+ [cytoplasm] + Cold adapted KDO(2)-lipid (A) [cytoplasm] + Phosphate [cytoplasm] | several | - | A0H76_1055-t39_1-p1 | -
Lipid (cold) A transport via ABC system (periplasm) | ATP [cytoplasm] + H2O [cytoplasm] + Cold adapted KDO(2)-lipid (A) [cytoplasm] -> ADP [cytoplasm] + H+ [cytoplasm] + Cold adapted KDO(2)-lipid (A) [extracellular] + Phosphate [cytoplasm] | several | - | A0H76_1855-t39_1-p1 | -
Core oligosaccharide lipid A transport via ABC system (periplasm) | ATP [cytoplasm] + Core oligosaccharide lipid A [cytoplasm] + H2O [cytoplasm] -> ADP [cytoplasm] + Core oligosaccharide lipid A [extracellular] + H+ [cytoplasm] + Phosphate [cytoplasm] | several | - | A0H76_1855-t39_1-p1 | -
Core oligosaccharide lipid A transport via ABC system (periplasm to extracellular) | ATP [cytoplasm] + Core oligosaccharide lipid A [extracellular] + H2O [cytoplasm] -> ADP [cytoplasm] + Core oligosaccharide lipid A [cytoplasm] + H+ [cytoplasm] + Phosphate [cytoplasm] | several | - | A0H76_1055-t39_1-p1 | -